ModelinRefCondition_5g2oxpt (SystemsBioinformatics/cbmpy): Histidine metabolism
Organism: an organism or community that the file does not name
10 reactions.
The model file names no subsystems; reactions are grouped by the subsystem or pathway that their identifiers have in BiGG, VMH, KEGG or MetaCyc, so a group may be only a fragment of its pathway.

- Nicotinamide adenine dinucleotide + H2O + Imidazole-4-acetaldehyde -> 2 H+ + Nicotinamide adenine dinucleotide - reduced + Imidazole-4-acetate in the cytosol. Imidazole acetaldeyde dehydrogenase (EC 1.2.1.3), no gene assigned.
- ATP + alpha-D-Ribose 5-phosphate <-> H+ + AMP + 5-Phospho-alpha-D-ribose 1-diphosphate in the cytosol. phosphoribosylpyrophosphate synthetase (EC 2.7.6.1), no gene assigned.
- ATP + 5-Phospho-alpha-D-ribose 1-diphosphate -> Diphosphate + 1-(5-Phosphoribosyl)-ATP in the cytosol. ATP phosphoribosyltransferase (EC 2.4.2.17), no gene assigned.
- H2O + 1-(5-Phosphoribosyl)-ATP -> H+ + Diphosphate + 1-(5-Phosphoribosyl)-AMP in the cytosol. phosphoribosyl-ATP pyrophosphatase (EC 3.6.1.31), no gene assigned.
- H2O + 1-(5-Phosphoribosyl)-AMP -> 1-(5-Phosphoribosyl)-5-[(5-phosphoribosylamino)methylideneamino]imidazole-4-carboxamide in the cytosol. phosphoribosyl-AMP cyclohydrolase (EC 3.5.4.19), no gene assigned.
- L-Glutamine + 5-[(5-phospho-1-deoxyribulos-1-ylamino)methylideneamino]-1-(5-phosphoribosyl)imidazole-4-carboxamide -> H+ + L-Glutamate + 5-Amino-1-(5-Phospho-D-ribosyl)imidazole-4-carboxamide + D-erythro-1-(Imidazol-4-yl)glycerol 3-phosphate in the cytosol. Imidazole-glycerol-3-phosphate synthase (EC 2.4.2.-, 4.1.3.-, 4.3.2.), no gene assigned.
- D-erythro-1-(Imidazol-4-yl)glycerol 3-phosphate -> H2O + 3-(Imidazol-4-yl)-2-oxopropyl phosphate in the cytosol. imidazoleglycerol-phosphate dehydratase (EC 4.2.1.19), no gene assigned.
- L-Glutamate + 3-(Imidazol-4-yl)-2-oxopropyl phosphate -> 2-Oxoglutarate + L-Histidinol phosphate in the cytosol. histidinol-phosphate transaminase (EC 2.6.1.9), no gene assigned.
- H2O + L-Histidinol phosphate -> Phosphate + L-Histidinol in the cytosol. histidinol-phosphatase (EC 3.1.3.15), no gene assigned.
- 2 Nicotinamide adenine dinucleotide + H2O + L-Histidinol -> 3 H+ + 2 Nicotinamide adenine dinucleotide - reduced + L-Histidine in the cytosol. histidinol dehydrogenase (EC 1.1.1.23), no gene assigned.